Phospholipid Biosynthesis CL(14:1(11Z)/14:1(11Z)/18:1(11Z)/24:1(9Z)) (PW758714)

Organism: Escherichia coli
Category: Metabolic

Summary:
Phospholipids are membrane components in E. coli. The major phospholipids of E. coli are phosphatidylethanolamine, phosphatidylglycerol and cardiolipin. All phospholipids contain sn-glycerol-3-phosphate esterified with fatty acids at the sn-1 and sn-2 positions. The reaction starts from a glycerone phosphate (dihydroxyacetone phosphate) produced in glycolysis. The glycerone phosphate is transformed to a sn-glycerol 3-phosphate (glycerol 3 phosphate) by NADPH driven glycerol-3-phosphate dehydrogenase. Sn-glycerol 3-phosphate is transformed to a 1-acyl-sn-glycerol 3-phosphate(1-oleyl-2-lyso-phosphatidate , 1-palmitoylglycerol 3-phosphate , 1-stearoyl-sn-glycerol 3-phosphate). This can be achieve by a sn-glycerol-3-phosphate 1-0-acyltransferase that interacts either with a long-chain acyl-CoA or with an acyl-[acp]. The 1-acyl-sn-glycerol 3-phosphate is transformed into a 1,2-diacyl-sn-glycerol 3-phosphate through a 1-acylglycerol-3-phosphate O-acyltransferase. This compound is then converted into a CPD-diacylglycerol through a CTP (phosphatidate cytididyltransferase. CPD-diacylglycerol can be transformed either to a L-1-phosphatidylserine or a L-1-phosphatidylglycerol-phosphate through a phosphatidylserine synthase or a phosphatidylglycerophosphate synthase respectively. The L-1-phosphatidylserine transforms into L-1-phosphatidylethanolamine through a phosphatidylserine decarboxylase, o the other hand L-1-phosphatidylglycerol-phosphate gets transformed into a L-1-phosphatidyl-glycerol through a phosphatidylglycerophosphatase. These 2 products combines produce a cardiolipin and a ethanolamine. The L-1 phosphatidyl-glycerol can also interact with cardiolipin synthase resulting in a glycerol and a cardiolipin.

References:
PMID 26443744